One subsystem of 342942.7 (emmamglass/ProbioticsAndWomensHealth), a genome-scale metabolic model of Mediterraneibacter glycyrrhizinilyticus: 18 reactions and 22 genes.
The model file names no subsystems; reactions are grouped by the subsystem or pathway that their identifiers have in BiGG, VMH, KEGG or MetaCyc, so a group may be only a fragment of its pathway.
The model names genes by KEGG entries, such as abra:BN85314460. These are probably homologs, not this organism's own genes.

1. chitobiose N-acetylglucosaminohydrolase, EC 3.2.1.52
   Chitobiose + H2O ⇌ 2 N-Acetyl-beta-D-glucosamine  (cytosol)
   Genes: abra:BN85314460 or rho:RHOM_03780 or acel:acsn021_17910 or aaxa:NCTC10138_00181 or fbe:FF125_09250 or rix:RO1_03500

2. Protein-N(pai)-phosphohistidine:sugar N(pai)-phosphotransferase, EC 2.7.1.69
   N-Acetyl-beta-D-glucosamine + Protein N-pros-phosphohistidine ⇌ N-Acetyl-D-glucosamine 6-phosphate + Protein histidine  (cytosol)
   Genes: rgn:RGna_10640

3. N-Acetyl-D-glucosamine 6-phosphate 2-epimerase, EC 5.1.3.9
   N-Acetyl-D-glucosamine 6-phosphate ⇌ N-Acetylmannosamine 6-phosphate  (cytosol)
   Genes: blau:DQQ01_00070

4. N-Acetyl-D-glucosamine-6-phosphate amidohydrolase, EC 3.5.1.25
   H2O + N-Acetyl-D-glucosamine 6-phosphate ⇌ Acetate + D-Glucosamine phosphate  (cytosol)
   Genes: rgn:RGna_16840

5. D-Glucosamine-6-Phosphate Aminohydrolase (Ketol Isomerizing), EC 3.5.99.6
   H2O + D-Glucosamine phosphate ⇌ NH3 + 6-O-phosphonato-beta-D-fructofuranose  (cytosol)
   Genes: rgn:RGna_10655

6. Phosphoglucosamine Mutase, EC 5.4.2.10
   D-Glucosamine phosphate ⇌ D-Glucosamine1-phosphate  (cytosol)
   Genes: rgn:RGna_08770

7. Glucosamine-1-Phosphate N-Acetyltransferase, EC 2.3.1.157
   D-Glucosamine1-phosphate + Acetyl-CoA → CoA + H+ + N-Acetyl-D-glucosamine1-phosphate  (cytosol)
   Genes: deh:cbdbA499

8. Udp-N-Acetylglucosamine Diphosphorylase, EC 2.7.7.23
   N-Acetyl-D-glucosamine1-phosphate + UTP ⇌ PPi + UDP-N-acetylglucosamine  (cytosol)
   Genes: deh:cbdbA499

9. Phosphoenolpyruvate:Udp-N-Acetyl-D-Glucosamine 1-Carboxyvinyl-Transferase, EC 2.5.1.7
   UDP-N-acetylglucosamine + Phosphoenolpyruvate → UDP-N-acetylglucosamine enolpyruvate + Phosphate  (cytosol)
   Genes: psim:KR76_13505 or rgn:RGna_12815

10. UDP-N-acetylmuramate:NADP+ oxidoreductase, EC 1.1.1.158, 1.3.1.98
   NADP + UDP-MurNAc ⇌ NADPH + H+ + UDP-N-acetylglucosamine enolpyruvate  (cytosol)
   Genes: rto:RTO_14280

11. UDP-N-acetylmuramate:NADP+ oxidoreductase, EC 1.1.1.158, 1.3.1.98
   UDP-MurNAc + NAD ⇌ NADH + H+ + UDP-N-acetylglucosamine enolpyruvate  (cytosol)
   Genes: rto:RTO_14280

12. Udp-N-Acetylglucosamine Hydro-Lyase (Inverting; Udp-2-Acetamido-2,6-Dideoxy-Beta-L-Arabino-Hexos-4-Ulose-Forming), EC 4.2.1.115
   UDP-N-acetylglucosamine → UDP-2-acetamido-2,6-dideoxy-beta-L-arabino-4-hexulose + H2O  (cytosol)
   Genes: ppsc:EHS13_00590

13. UDP-N-acetyl-D-glucosamine 2-epimerase, EC 5.1.3.14
   UDP-N-acetylglucosamine ⇌ UDP-N-acetyl-D-mannosamine  (cytosol)

14. Protein-N(pai)-phosphohistidine:sugar N(pai)-phosphotransferase, EC 2.7.1.69
   N-Acetylmuramate + Protein N-pros-phosphohistidine ⇌ 2-acetamido-3-O-[(1R)-1-carboxylatoethyl]-2-deoxy-6-O-phosphonato-beta-D-glucopyranose + Protein histidine  (cytosol)
   Genes: lua:D4A81_11945

15. N-acetyl-D-glucosamine 2-epimerase, EC 5.1.3.8
   N-Acetyl-beta-D-glucosamine ⇌ N-Acetyl-D-mannosamine  (cytosol)
   Genes: bpro:PMF13cell1_00841

16. CDPglucose 4,6-hydro-lyase, EC 4.2.1.45
   CDP-glucose → CDP-4-dehydro-6-deoxy-D-glucose + H2O  (cytosol)
   Genes: csr:Cspa_c54140

17. rxn07474, EC 2.6.1.87, 2.6.1.92
   UDP-L-Ara4O + L-Glutamate ⇌ UDP-L-Ara4N + 2-Oxoglutarate  (cytosol)
   Genes: dor:Desor_5325 or ded:DHBDCA_p2675

18. Udp-4-Deoxy-4-Formamido-L-Arabinose:Undecaprenyl-Phosphate 4-Deoxy-4-Formamido-L-Arabinosyltransferase, EC 2.4.2.-, 2.7.8.30
   UDP-L-Ara4FN + H+ + Undecaprenylphosphate ⇌ Undecaprenyl phosphate alpha-L-Ara4FN + UDP  (cytosol)
   Genes: bpb:bpr_I2547

Subsystem: Amino sugar and nucleotide sugar metabolism